A KEGG organism pathway
Organism: Mycobacterium tuberculosis CDC1551 (Prokaryotes > Bacteria > Actinomycetota > Mycobacterium)
Derived from the reference map by orthology, which does not show that the pathway is active here.

[Genes]
vanX (MT0860): D-alanyl-D-alanine dipeptidase [K08641; EC 3.4.13.22]
ddlA (MT3059): D-alanine--D-alanine ligase [K01921; EC 6.3.2.4]
alr (MT3532): D-alanine racemase [K01775; EC 5.1.1.1]
murF (MT2216): UDP-N-acetylmuramoylalanyl-D-glutamyl-2,6-diaminopimelate--D-alanyl-D-alanyl ligase [K01929; EC 6.3.2.10]
mraY (MT2215): phospho-N-acetylmuramoyl-pentapeptide-transferase [K01000; EC 2.7.8.13]
murG (MT2212): UDP-N-acetylglucosamine--N-acetylmuramyl-(pentapeptide) pyrophosphoryl-undecaprenol N-acetylglucosamine transferase [K02563; EC 2.4.1.227]

Name of this pathway: Vancomycin resistance - Mycobacterium tuberculosis CDC1551
KEGG pathway mtc01502
Class: Human Diseases > Drug resistance: antimicrobial
